iTgon (maureencarey/paradigm): Fatty Acid Degradation
Organism: an organism or community that the file does not name
3 reactions.
The model file names no subsystems; reactions are grouped by the subsystem or pathway that their identifiers have in BiGG, VMH, KEGG or MetaCyc, so a group may be only a fragment of its pathway.

- H+ + Trans-Hex-2-enoyl-CoA + Nicotinamide adenine dinucleotide - reduced => Hexanoyl-CoA (n-C6:0CoA) + Nicotinamide adenine dinucleotide in the cytoplasm. Acyl-CoA dehydrogenase (hexanoyl-CoA) (EC 1.3.1.44), no gene assigned.
- 7 Coenzyme A + 7 H2O + Hexadecenoyl-CoA (n-C16:1CoA) + 7 Nicotinamide adenine dinucleotide + Nicotinamide adenine dinucleotide phosphate - reduced + 7 O2 => 8 Acetyl-CoA + 7 Hydrogen peroxide + 6 H+ + 7 Nicotinamide adenine dinucleotide - reduced + Nicotinamide adenine dinucleotide phosphate in the cytoplasm. Fatty acid oxidation, no gene assigned.
- 6 Coenzyme A + 6 H2O + 6 Nicotinamide adenine dinucleotide + Nicotinamide adenine dinucleotide phosphate - reduced + 6 O2 + Tetradecenoyl-CoA (n-C14:1CoA) => 7 Acetyl-CoA + 6 Hydrogen peroxide + 5 H+ + 6 Nicotinamide adenine dinucleotide - reduced + Nicotinamide adenine dinucleotide phosphate in the cytoplasm. Fatty acid oxidation, no gene assigned.